Cardiolipin Biosynthesis CL(16:1(9Z)/18:2(9Z,12Z)/14:0/22:5(4Z,7Z,10Z,13Z,16Z)) (SMP0284554)

Organism: Mus musculus
Category: Metabolite Pathway / Metabolic

Summary
Cardiolipin (CL) is an important component of the inner mitochondrial membrane where it constitutes about 20% of the total lipid composition. It is essential for the optimal function of numerous enzymes that are involved in mitochondrial energy metabolism (Wikipedia). Cardiolipin biosynthesis occurs mainly in the mitochondria, but there also exists an alternative synthesis route for CDP-diacylglycerol that takes place in the endoplasmic reticulum. This second route may supplement this pathway. All membrane-localized enzymes are coloured dark green in the image. First, dihydroxyacetone phosphate (or glycerone phosphate) from glycolysis is used by the cytosolic enzyme glycerol-3-phosphate dehydrogenase [NAD(+)] to synthesize sn-glycerol 3-phosphate. Second, the mitochondrial outer membrane enzyme glycerol-3-phosphate acyltransferase esterifies an acyl-group to the sn-1 position of sn-glycerol 3-phosphate to form 1-acyl-sn-glycerol 3-phosphate (lysophosphatidic acid or LPA). Third, the enzyme 1-acyl-sn-glycerol-3-phosphate acyltransferase converts LPA into phosphatidic acid (PA or 1,2-diacyl-sn-glycerol 3-phosphate) by esterifying an acyl-group to the sn-2 position of the glycerol backbone. PA is then transferred to the inner mitochondrial membrane to continue cardiolipin synthesis. Fourth, magnesium-dependent phosphatidate cytidylyltransferase catalyzes the conversion of PA into CDP-diacylglycerol. Fifth, CDP-diacylglycerol--glycerol-3-phosphate 3-phosphatidyltransferase synthesizes phosphatidylglycerophosphate (PGP). Sixth, phosphatidylglycerophosphatase and protein-tyrosine phosphatase dephosphorylates PGP to form phosphatidylglycerol (PG). Last, cardiolipin synthase catalyzes the synthesis of cardiolipin by transferring a phosphatidyl group from a second CDP-diacylglycerol to PG. It requires a divalent metal cation cofactor.

References
PMID 3027100, PMID 3755721, PMID 3015943, PMID 1721057, PMID 16682971, PMID 16141072